One subsystem of AGORA2 Streptococcus mutans TCI 242, a genome-scale metabolic model of Streptococcus mutans TCI 242, version 2.01: 4 reactions and 6 genes.

reaction | equation | compartment | EC | gene rule | PMID
3-Ethylmalate glyoxylate-lyase (CoA-butanoylating) | 3-Ethylmalate + CoA + H+ ⇌ Butanoyl-CoA + glyoxylate + H2O | cytosol | - | WP_019319467.1 | -
Glycoaldehyde:CO2 ligase | CO2 + glycolaldehyde → H+ + 3-hydroxypyruvate | cytosol | 4.1.1.40 | WP_002263342.1 or KAM_RS0103035 | -
Glycerate Kinase | ATP + D-glycerate → D-Glycerate 2-phosphate + ADP + H+ | cytosol | 2.7.1.165, 2.7.1.31 | KAM_RS0104230 | -
Phosphoglycolate Phosphatase | 2-phosphonatoglycolate(3-) + H2O → glycolate + phosphate | cytosol | 3.1.3.18 | KAM_RS0105655 or I6L88_RS03245 [WP_002263190.1] | -

Subsystem: Glyoxylate and dicarboxylate metabolism